A KEGG organism pathway
Organism: Enterobacter sp. JJBC (Prokaryotes > Bacteria > Enterobacteria > Enterobacter)
Projected from a reference pathway through KEGG orthologs, so not all of it need apply to this organism.
Only part of this genome's gene assignments is listed here.

[Reaction sequence 1]
(1) Phosphoenolpyruvate + CO2 => Oxaloacetate. Orthophosphate + Oxaloacetate <=> H2O + Phosphoenolpyruvate + CO2 (R00345, EC 4.1.1.31). Catalysed by phosphoenolpyruvate carboxylase: ppc (RY075_22525).
(2) Oxaloacetate => (S)-Malate. (S)-Malate + NAD+ <=> Oxaloacetate + NADH + H+ (R00342, EC 1.1.1.37). Catalysed by malate dehydrogenase: mdh (RY075_20775).

[Reaction sequence 2 (genes listed for only part of it)]
(1) CO2 + D-Ribulose 1,5-bisphosphate => 3-Phospho-D-glycerate. Reaction R00024.
(2) 3-Phospho-D-glycerate => 3-Phospho-D-glyceroyl phosphate. ATP + 3-Phospho-D-glycerate <=> ADP + 3-Phospho-D-glyceroyl phosphate (R01512, EC 2.7.2.3). Catalysed by phosphoglycerate kinase: pgk (RY075_19040).
(3) 3-Phospho-D-glyceroyl phosphate => D-Glyceraldehyde 3-phosphate. D-Glyceraldehyde 3-phosphate + Orthophosphate + NAD+ <=> 3-Phospho-D-glyceroyl phosphate + NADH + H+ (R01061, EC 1.2.1.12). Catalysed by glyceraldehyde 3-phosphate dehydrogenase (phosphorylating): gapA (RY075_09255), gap (RY075_13705).
(4) D-Glyceraldehyde 3-phosphate <=> Glycerone phosphate (R01015, EC 5.3.1.1). Catalysed by triosephosphate isomerase (TIM): tpiA (RY075_22680).
(5) D-Glyceraldehyde 3-phosphate + Glycerone phosphate => D-Fructose 1,6-bisphosphate. D-Fructose 1,6-bisphosphate <=> Glycerone phosphate + D-Glyceraldehyde 3-phosphate (R01068, EC 4.1.2.13). Catalysed by fructose-bisphosphate aldolase, class I: fbaB (RY075_15190).
(6) D-Fructose 1,6-bisphosphate => D-Fructose 6-phosphate. D-Fructose 1,6-bisphosphate + H2O <=> D-Fructose 6-phosphate + Orthophosphate (R00762, EC 3.1.3.11). Catalysed by fructose-1,6-bisphosphatase II: glpX (RY075_22660); fructose-1,6-bisphosphatase I: fbp (RY075_02975).
(7) D-Fructose 6-phosphate + D-Glyceraldehyde 3-phosphate <=> D-Erythrose 4-phosphate + D-Xylulose 5-phosphate (R01067, EC 2.2.1.1). Catalysed by transketolase: tkt (RY075_16440).
(8) D-Erythrose 4-phosphate + Glycerone phosphate => Sedoheptulose 1,7-bisphosphate. Sedoheptulose 1,7-bisphosphate <=> Glycerone phosphate + D-Erythrose 4-phosphate (R01829, EC 4.1.2.13). Catalysed by fructose-bisphosphate aldolase, class I: fbaB.
(9) From the product of step 7: D-Erythrose 4-phosphate + D-Fructose 6-phosphate => Sedoheptulose 7-phosphate + D-Glyceraldehyde 3-phosphate. Sedoheptulose 7-phosphate + D-Glyceraldehyde 3-phosphate <=> D-Erythrose 4-phosphate + D-Fructose 6-phosphate (R08575, EC 2.2.1.2). Catalysed by transaldolase: tal (RY075_03955), tal (RY075_16435).
(10) From the product of step 8: Sedoheptulose 1,7-bisphosphate => Sedoheptulose 7-phosphate. Reaction R01845.
(11) Sedoheptulose 7-phosphate + D-Glyceraldehyde 3-phosphate <=> D-Ribose 5-phosphate + D-Xylulose 5-phosphate (R01641, EC 2.2.1.1). Catalysed by transketolase: tkt.
(12) D-Ribose 5-phosphate <=> D-Ribulose 5-phosphate (R01056, EC 5.3.1.6). Catalysed by ribose 5-phosphate isomerase A: rpiA (RY075_19010).
(13) From the product of step 11: D-Xylulose 5-phosphate => D-Ribulose 5-phosphate. Reaction R01529.
(14) D-Ribulose 5-phosphate => D-Ribulose 1,5-bisphosphate. Reaction R01523.

[Further reactions]
* Oxaloacetate => Phosphoenolpyruvate. ATP + Oxaloacetate <=> ADP + Phosphoenolpyruvate + CO2 (R00341, EC 4.1.1.49). Catalysed by phosphoenolpyruvate carboxykinase (ATP): pckA (RY075_21500).

The pathway described above: Carbon fixation in photosynthetic organisms - Enterobacter sp. JJBC
KEGG pathway entj00710
Class: Metabolism > Energy metabolism

[Modules complete in this genome]
* CAM (Crassulacean acid metabolism), dark (M00168)
